Cardiolipin Biosynthesis CL(a-13:0/14:0/a-15:0/i-19:0) (SMP0309443)

Organism: Mus musculus
Category: Metabolite Pathway / Metabolic

Description
Cardiolipin (CL) is an important component of the inner mitochondrial membrane where it constitutes about 20% of the total lipid composition. It is essential for the optimal function of numerous enzymes that are involved in mitochondrial energy metabolism (Wikipedia). Cardiolipin biosynthesis occurs mainly in the mitochondria, but there also exists an alternative synthesis route for CDP-diacylglycerol that takes place in the endoplasmic reticulum. This second route may supplement this pathway. All membrane-localized enzymes are coloured dark green in the image. First, dihydroxyacetone phosphate (or glycerone phosphate) from glycolysis is used by the cytosolic enzyme glycerol-3-phosphate dehydrogenase [NAD(+)] to synthesize sn-glycerol 3-phosphate. Second, the mitochondrial outer membrane enzyme glycerol-3-phosphate acyltransferase esterifies an acyl-group to the sn-1 position of sn-glycerol 3-phosphate to form 1-acyl-sn-glycerol 3-phosphate (lysophosphatidic acid or LPA). Third, the enzyme 1-acyl-sn-glycerol-3-phosphate acyltransferase converts LPA into phosphatidic acid (PA or 1,2-diacyl-sn-glycerol 3-phosphate) by esterifying an acyl-group to the sn-2 position of the glycerol backbone. PA is then transferred to the inner mitochondrial membrane to continue cardiolipin synthesis. Fourth, magnesium-dependent phosphatidate cytidylyltransferase catalyzes the conversion of PA into CDP-diacylglycerol. Fifth, CDP-diacylglycerol--glycerol-3-phosphate 3-phosphatidyltransferase synthesizes phosphatidylglycerophosphate (PGP). Sixth, phosphatidylglycerophosphatase and protein-tyrosine phosphatase dephosphorylates PGP to form phosphatidylglycerol (PG). Last, cardiolipin synthase catalyzes the synthesis of cardiolipin by transferring a phosphatidyl group from a second CDP-diacylglycerol to PG. It requires a divalent metal cation cofactor.

References
PMID 3027100, PMID 3755721, PMID 3015943, PMID 1721057, PMID 16682971, PMID 16141072